One subsystem of Path2Models BMID000000140342, a genome-scale metabolic model of Corynebacterium resistens (strain DSM 45100 / JCM 12819 / GTC 2026): 1 reaction and 3 genes.
The model assigns no subsystems; reactions are grouped by the KEGG pathway of their KEGG reaction, so a group may be only a fragment of its pathway. Arrows are two-way because the pipeline did not curate directions.

- H(+) + malonyl-CoA(5-) + ADP + phosphate ⇌ acetyl-CoA(4-) + ATP + bicarbonate in the intracellular. Acetyl-CoA:carbon-dioxide ligase (ADP-forming) (EC 6.4.1.2), encoded by CRES_0734 or CRES_1679 or CRES_1759.

Subsystem: Tetracycline biosynthesis